One subsystem of EMBL GEMs Muribaculum intestinale YL27, a genome-scale metabolic model of Muribaculum intestinale YL27: 3 reactions and 3 genes.
The model file names no subsystems; reactions are grouped by the subsystem or pathway that their identifiers have in BiGG, VMH, KEGG or MetaCyc, so a group may be only a fragment of its pathway.

- DCMP + H+ + H2O ⇌ DUMP + Ammonium in the cytosol. DCMP deaminase (EC 3.5.4.12), encoded by A4V02_RS00875 [WP_068959834_1].
- Cytidine + ITP → CMP + H+ + IDP in the cytosol. ITP:cytidine 5'-phosphotransferase (EC 2.7.1.48), encoded by udk [WP_068959941_1].
- ITP + Uridine → H+ + IDP + UMP in the cytosol. Uridine kinase (ITP:Uridine) (EC 2.7.1.48), encoded by udk [WP_068959941_1] or A4V02_RS13430 [WP_068961875_1].

Subsystem: Pyrimidine metabolism